Reactions with no subsystem in an organism or community that the file does not name (part 138 of 494)
Subsystem of ME_matrix_GlcAer_WT (opencobra/cobratoolbox), a genome-scale metabolic model of an organism or community that the file does not name. It holds 61636 reactions.

- 8448 EF-G.GTP + 616 EF-Tu.GTP.ala1-tRNA + 220 EF-Tu.GTP.ala2-tRNA + 396 EF-Tu.GTP.arg1-tRNA + 44 EF-Tu.GTP.argU-tRNA + 110 EF-Tu.GTP.argX-tRNA + 198 EF-Tu.GTP.asn1-tRNA + 242 EF-Tu.GTP.asp1-tRNA + 88 EF-Tu.GTP.cysT-tRNA + 198 EF-Tu.GTP.gln1-tRNA + 132 EF-Tu.GTP.gln2-tRNA + 132 EF-Tu.GTP.glu1-tRNA + 528 EF-Tu.GTP.gly1-tRNA + 44 EF-Tu.GTP.glyT-tRNA + 198 EF-Tu.GTP.glyU-tRNA + 110 EF-Tu.GTP.hisR-tRNA + 484 EF-Tu.GTP.ile1-tRNA + 22 EF-Tu.GTP.ile2-tRNA + 682 EF-Tu.GTP.leu1-tRNA + 264 EF-Tu.GTP.leu2-tRNA + 374 EF-Tu.GTP.leuU-tRNA + 88 EF-Tu.GTP.leuW-tRNA + 220 EF-Tu.GTP.leuZ-tRNA + 176 EF-Tu.GTP.lys1-tRNA + 176 EF-Tu.GTP.met1-tRNA + 484 EF-Tu.GTP.phe1-tRNA + 176 EF-Tu.GTP.pro1-tRNA + 22 EF-Tu.GTP.pro2-tRNA + 44 EF-Tu.GTP.proL-tRNA + 44 EF-Tu.GTP.proM-tRNA + 22 EF-Tu.GTP.ser1-tRNA + 44 EF-Tu.GTP.ser2-tRNA + 88 EF-Tu.GTP.ser3-tRNA + 22 EF-Tu.GTP.serT-tRNA + 220 EF-Tu.GTP.serV-tRNA + 88 EF-Tu.GTP.thr1-tRNA + 66 EF-Tu.GTP.thr2-tRNA + 154 EF-Tu.GTP.thr3-tRNA + 44 EF-Tu.GTP.thrU-tRNA + 396 EF-Tu.GTP.trpT-tRNA + 308 EF-Tu.GTP.tyr1-tRNA + 242 EF-Tu.GTP.val1-tRNA + 110 EF-Tu.GTP.val2-tRNA + 132 EF-Tu.GTP.val3-tRNA + 42240 mg2 + rib_ini_b2152_22 -> rib_70_elo1_b2152_22_cplx. tl_elo_b2152_22_rib1, no gene assigned.
- 8426 H2O + rib_70_elo1_b2152_22_cplx -> 8426 EF-G.GDP + 8426 EF-Tu.GDP + 616 ala1_tRNA + 220 ala2_tRNA + 396 arg1_tRNA + 22 argU_tRNA + 110 argX_tRNA + 198 asn1_tRNA + 242 asp1_tRNA + 88 cysT_tRNA + 22 fmet_tRNA + 198 gln1_tRNA + 132 gln2_tRNA + 132 glu1_tRNA + 528 gly1_tRNA + 44 glyT_tRNA + 198 glyU_tRNA + 16852 H+ + 110 hisR_tRNA + 484 ile1_tRNA + 22 ile2_tRNA + 682 leu1_tRNA + 264 leu2_tRNA + 374 leuU_tRNA + 88 leuW_tRNA + 220 leuZ_tRNA + 176 lys1_tRNA + 176 met1_tRNA + 42240 mg2 + 484 phe1_tRNA + 16852 Phosphate + 176 pro1_tRNA + 22 pro2_tRNA + 44 proL_tRNA + 44 proM_tRNA + rib_70_elo2_b2152_22_cplx + 22 ser1_tRNA + 44 ser2_tRNA + 88 ser3_tRNA + 22 serT_tRNA + 220 serV_tRNA + 88 thr1_tRNA + 66 thr2_tRNA + 154 thr3_tRNA + 44 thrU_tRNA + 396 trpT_tRNA + 308 tyr1_tRNA + 242 val1_tRNA + 110 val2_tRNA + 132 val3_tRNA. tl_elo_b2152_22_rib2, no gene assigned.
- 2873 EF-G.GTP + 169 EF-Tu.GTP.ala1-tRNA + 65 EF-Tu.GTP.ala2-tRNA + 169 EF-Tu.GTP.arg1-tRNA + 117 EF-Tu.GTP.asn1-tRNA + 156 EF-Tu.GTP.asp1-tRNA + 26 EF-Tu.GTP.cysT-tRNA + 91 EF-Tu.GTP.gln1-tRNA + 26 EF-Tu.GTP.gln2-tRNA + 169 EF-Tu.GTP.glu1-tRNA + 91 EF-Tu.GTP.gly1-tRNA + 26 EF-Tu.GTP.glyT-tRNA + 130 EF-Tu.GTP.hisR-tRNA + 208 EF-Tu.GTP.ile1-tRNA + 169 EF-Tu.GTP.leu1-tRNA + 26 EF-Tu.GTP.leu2-tRNA + 78 EF-Tu.GTP.leuU-tRNA + 13 EF-Tu.GTP.leuW-tRNA + 13 EF-Tu.GTP.leuZ-tRNA + 143 EF-Tu.GTP.lys1-tRNA + 91 EF-Tu.GTP.met1-tRNA + 91 EF-Tu.GTP.phe1-tRNA + 78 EF-Tu.GTP.pro1-tRNA + 13 EF-Tu.GTP.proL-tRNA + 13 EF-Tu.GTP.proM-tRNA + 26 EF-Tu.GTP.ser1-tRNA + 13 EF-Tu.GTP.ser2-tRNA + 26 EF-Tu.GTP.ser3-tRNA + 26 EF-Tu.GTP.serT-tRNA + 78 EF-Tu.GTP.serV-tRNA + 117 EF-Tu.GTP.thr1-tRNA + 13 EF-Tu.GTP.thr2-tRNA + 104 EF-Tu.GTP.thr3-tRNA + 26 EF-Tu.GTP.thrU-tRNA + 52 EF-Tu.GTP.tyr1-tRNA + 130 EF-Tu.GTP.val1-tRNA + 52 EF-Tu.GTP.val2-tRNA + 39 EF-Tu.GTP.val3-tRNA + 14365 mg2 + rib_ini_b2153_13 -> rib_70_elo1_b2153_13_cplx. tl_elo_b2153_13_rib1, no gene assigned.
- 2860 H2O + rib_70_elo1_b2153_13_cplx -> 2860 EF-G.GDP + 2860 EF-Tu.GDP + 169 ala1_tRNA + 65 ala2_tRNA + 169 arg1_tRNA + 104 asn1_tRNA + 156 asp1_tRNA + 26 cysT_tRNA + 13 fmet_tRNA + 91 gln1_tRNA + 26 gln2_tRNA + 169 glu1_tRNA + 91 gly1_tRNA + 26 glyT_tRNA + 5720 H+ + 130 hisR_tRNA + 208 ile1_tRNA + 169 leu1_tRNA + 26 leu2_tRNA + 78 leuU_tRNA + 13 leuW_tRNA + 13 leuZ_tRNA + 143 lys1_tRNA + 91 met1_tRNA + 14365 mg2 + 91 phe1_tRNA + 5720 Phosphate + 78 pro1_tRNA + 13 proL_tRNA + 13 proM_tRNA + rib_70_elo2_b2153_13_cplx + 26 ser1_tRNA + 13 ser2_tRNA + 26 ser3_tRNA + 26 serT_tRNA + 78 serV_tRNA + 117 thr1_tRNA + 13 thr2_tRNA + 104 thr3_tRNA + 26 thrU_tRNA + 52 tyr1_tRNA + 130 val1_tRNA + 52 val2_tRNA + 39 val3_tRNA. tl_elo_b2153_13_rib2, no gene assigned.
- 221 EF-G.GTP + 13 EF-Tu.GTP.ala1-tRNA + 5 EF-Tu.GTP.ala2-tRNA + 13 EF-Tu.GTP.arg1-tRNA + 9 EF-Tu.GTP.asn1-tRNA + 12 EF-Tu.GTP.asp1-tRNA + 2 EF-Tu.GTP.cysT-tRNA + 7 EF-Tu.GTP.gln1-tRNA + 2 EF-Tu.GTP.gln2-tRNA + 13 EF-Tu.GTP.glu1-tRNA + 7 EF-Tu.GTP.gly1-tRNA + 2 EF-Tu.GTP.glyT-tRNA + 10 EF-Tu.GTP.hisR-tRNA + 16 EF-Tu.GTP.ile1-tRNA + 13 EF-Tu.GTP.leu1-tRNA + 2 EF-Tu.GTP.leu2-tRNA + 6 EF-Tu.GTP.leuU-tRNA + EF-Tu.GTP.leuW-tRNA + EF-Tu.GTP.leuZ-tRNA + 11 EF-Tu.GTP.lys1-tRNA + 7 EF-Tu.GTP.met1-tRNA + 7 EF-Tu.GTP.phe1-tRNA + 6 EF-Tu.GTP.pro1-tRNA + EF-Tu.GTP.proL-tRNA + EF-Tu.GTP.proM-tRNA + 2 EF-Tu.GTP.ser1-tRNA + EF-Tu.GTP.ser2-tRNA + 2 EF-Tu.GTP.ser3-tRNA + 2 EF-Tu.GTP.serT-tRNA + 6 EF-Tu.GTP.serV-tRNA + 9 EF-Tu.GTP.thr1-tRNA + EF-Tu.GTP.thr2-tRNA + 8 EF-Tu.GTP.thr3-tRNA + 2 EF-Tu.GTP.thrU-tRNA + 4 EF-Tu.GTP.tyr1-tRNA + 10 EF-Tu.GTP.val1-tRNA + 4 EF-Tu.GTP.val2-tRNA + 3 EF-Tu.GTP.val3-tRNA + 1105 mg2 + rib_ini_b2153_1 -> rib_70_elo1_b2153_1_cplx. tl_elo_b2153_1_rib1, no gene assigned.
- 220 H2O + rib_70_elo1_b2153_1_cplx -> 220 EF-G.GDP + 220 EF-Tu.GDP + 13 ala1_tRNA + 5 ala2_tRNA + 13 arg1_tRNA + 8 asn1_tRNA + 12 asp1_tRNA + 2 cysT_tRNA + fmet_tRNA + 7 gln1_tRNA + 2 gln2_tRNA + 13 glu1_tRNA + 7 gly1_tRNA + 2 glyT_tRNA + 440 H+ + 10 hisR_tRNA + 16 ile1_tRNA + 13 leu1_tRNA + 2 leu2_tRNA + 6 leuU_tRNA + leuW_tRNA + leuZ_tRNA + 11 lys1_tRNA + 7 met1_tRNA + 1105 mg2 + 7 phe1_tRNA + 440 Phosphate + 6 pro1_tRNA + proL_tRNA + proM_tRNA + rib_70_elo2_b2153_1_cplx + 2 ser1_tRNA + ser2_tRNA + 2 ser3_tRNA + 2 serT_tRNA + 6 serV_tRNA + 9 thr1_tRNA + thr2_tRNA + 8 thr3_tRNA + 2 thrU_tRNA + 4 tyr1_tRNA + 10 val1_tRNA + 4 val2_tRNA + 3 val3_tRNA. tl_elo_b2153_1_rib2, no gene assigned.
- 1326 EF-G.GTP + 78 EF-Tu.GTP.ala1-tRNA + 30 EF-Tu.GTP.ala2-tRNA + 78 EF-Tu.GTP.arg1-tRNA + 54 EF-Tu.GTP.asn1-tRNA + 72 EF-Tu.GTP.asp1-tRNA + 12 EF-Tu.GTP.cysT-tRNA + 42 EF-Tu.GTP.gln1-tRNA + 12 EF-Tu.GTP.gln2-tRNA + 78 EF-Tu.GTP.glu1-tRNA + 42 EF-Tu.GTP.gly1-tRNA + 12 EF-Tu.GTP.glyT-tRNA + 60 EF-Tu.GTP.hisR-tRNA + 96 EF-Tu.GTP.ile1-tRNA + 78 EF-Tu.GTP.leu1-tRNA + 12 EF-Tu.GTP.leu2-tRNA + 36 EF-Tu.GTP.leuU-tRNA + 6 EF-Tu.GTP.leuW-tRNA + 6 EF-Tu.GTP.leuZ-tRNA + 66 EF-Tu.GTP.lys1-tRNA + 42 EF-Tu.GTP.met1-tRNA + 42 EF-Tu.GTP.phe1-tRNA + 36 EF-Tu.GTP.pro1-tRNA + 6 EF-Tu.GTP.proL-tRNA + 6 EF-Tu.GTP.proM-tRNA + 12 EF-Tu.GTP.ser1-tRNA + 6 EF-Tu.GTP.ser2-tRNA + 12 EF-Tu.GTP.ser3-tRNA + 12 EF-Tu.GTP.serT-tRNA + 36 EF-Tu.GTP.serV-tRNA + 54 EF-Tu.GTP.thr1-tRNA + 6 EF-Tu.GTP.thr2-tRNA + 48 EF-Tu.GTP.thr3-tRNA + 12 EF-Tu.GTP.thrU-tRNA + 24 EF-Tu.GTP.tyr1-tRNA + 60 EF-Tu.GTP.val1-tRNA + 24 EF-Tu.GTP.val2-tRNA + 18 EF-Tu.GTP.val3-tRNA + 6630 mg2 + rib_ini_b2153_6 -> rib_70_elo1_b2153_6_cplx. tl_elo_b2153_6_rib1, no gene assigned.
- 1320 H2O + rib_70_elo1_b2153_6_cplx -> 1320 EF-G.GDP + 1320 EF-Tu.GDP + 78 ala1_tRNA + 30 ala2_tRNA + 78 arg1_tRNA + 48 asn1_tRNA + 72 asp1_tRNA + 12 cysT_tRNA + 6 fmet_tRNA + 42 gln1_tRNA + 12 gln2_tRNA + 78 glu1_tRNA + 42 gly1_tRNA + 12 glyT_tRNA + 2640 H+ + 60 hisR_tRNA + 96 ile1_tRNA + 78 leu1_tRNA + 12 leu2_tRNA + 36 leuU_tRNA + 6 leuW_tRNA + 6 leuZ_tRNA + 66 lys1_tRNA + 42 met1_tRNA + 6630 mg2 + 42 phe1_tRNA + 2640 Phosphate + 36 pro1_tRNA + 6 proL_tRNA + 6 proM_tRNA + rib_70_elo2_b2153_6_cplx + 12 ser1_tRNA + 6 ser2_tRNA + 12 ser3_tRNA + 12 serT_tRNA + 36 serV_tRNA + 54 thr1_tRNA + 6 thr2_tRNA + 48 thr3_tRNA + 12 thrU_tRNA + 24 tyr1_tRNA + 60 val1_tRNA + 24 val2_tRNA + 18 val3_tRNA. tl_elo_b2153_6_rib2, no gene assigned.
- 4432 EF-G.GTP + 304 EF-Tu.GTP.ala1-tRNA + 144 EF-Tu.GTP.ala2-tRNA + 160 EF-Tu.GTP.arg1-tRNA + 32 EF-Tu.GTP.argX-tRNA + 176 EF-Tu.GTP.asn1-tRNA + 304 EF-Tu.GTP.asp1-tRNA + 96 EF-Tu.GTP.cysT-tRNA + 176 EF-Tu.GTP.gln1-tRNA + 64 EF-Tu.GTP.gln2-tRNA + 192 EF-Tu.GTP.glu1-tRNA + 224 EF-Tu.GTP.gly1-tRNA + 48 EF-Tu.GTP.glyT-tRNA + 16 EF-Tu.GTP.glyU-tRNA + 144 EF-Tu.GTP.hisR-tRNA + 160 EF-Tu.GTP.ile1-tRNA + 16 EF-Tu.GTP.ile2-tRNA + 208 EF-Tu.GTP.leu1-tRNA + 16 EF-Tu.GTP.leu2-tRNA + 96 EF-Tu.GTP.leuU-tRNA + 96 EF-Tu.GTP.leuZ-tRNA + 128 EF-Tu.GTP.lys1-tRNA + 128 EF-Tu.GTP.met1-tRNA + 192 EF-Tu.GTP.phe1-tRNA + 192 EF-Tu.GTP.pro1-tRNA + 48 EF-Tu.GTP.pro2-tRNA + 80 EF-Tu.GTP.proM-tRNA + 32 EF-Tu.GTP.ser1-tRNA + 16 EF-Tu.GTP.ser2-tRNA + 32 EF-Tu.GTP.ser3-tRNA + 16 EF-Tu.GTP.serT-tRNA + 192 EF-Tu.GTP.serV-tRNA + 96 EF-Tu.GTP.thr1-tRNA + 16 EF-Tu.GTP.thr2-tRNA + 80 EF-Tu.GTP.thr3-tRNA + 128 EF-Tu.GTP.trpT-tRNA + 208 EF-Tu.GTP.tyr1-tRNA + 96 EF-Tu.GTP.val1-tRNA + 32 EF-Tu.GTP.val2-tRNA + 48 EF-Tu.GTP.val3-tRNA + 22160 mg2 + rib_ini_b2154_16 -> rib_70_elo1_b2154_16_cplx. tl_elo_b2154_16_rib1, no gene assigned.
- 4416 H2O + rib_70_elo1_b2154_16_cplx -> 4416 EF-G.GDP + 4416 EF-Tu.GDP + 304 ala1_tRNA + 144 ala2_tRNA + 160 arg1_tRNA + 32 argX_tRNA + 176 asn1_tRNA + 304 asp1_tRNA + 96 cysT_tRNA + 16 fmet_tRNA + 176 gln1_tRNA + 64 gln2_tRNA + 192 glu1_tRNA + 224 gly1_tRNA + 48 glyT_tRNA + 16 glyU_tRNA + 8832 H+ + 144 hisR_tRNA + 160 ile1_tRNA + 16 ile2_tRNA + 208 leu1_tRNA + 16 leu2_tRNA + 96 leuU_tRNA + 96 leuZ_tRNA + 112 lys1_tRNA + 128 met1_tRNA + 22160 mg2 + 192 phe1_tRNA + 8832 Phosphate + 192 pro1_tRNA + 48 pro2_tRNA + 80 proM_tRNA + rib_70_elo2_b2154_16_cplx + 32 ser1_tRNA + 16 ser2_tRNA + 32 ser3_tRNA + 16 serT_tRNA + 192 serV_tRNA + 96 thr1_tRNA + 16 thr2_tRNA + 80 thr3_tRNA + 128 trpT_tRNA + 208 tyr1_tRNA + 96 val1_tRNA + 32 val2_tRNA + 48 val3_tRNA. tl_elo_b2154_16_rib2, no gene assigned.
- 277 EF-G.GTP + 19 EF-Tu.GTP.ala1-tRNA + 9 EF-Tu.GTP.ala2-tRNA + 10 EF-Tu.GTP.arg1-tRNA + 2 EF-Tu.GTP.argX-tRNA + 11 EF-Tu.GTP.asn1-tRNA + 19 EF-Tu.GTP.asp1-tRNA + 6 EF-Tu.GTP.cysT-tRNA + 11 EF-Tu.GTP.gln1-tRNA + 4 EF-Tu.GTP.gln2-tRNA + 12 EF-Tu.GTP.glu1-tRNA + 14 EF-Tu.GTP.gly1-tRNA + 3 EF-Tu.GTP.glyT-tRNA + EF-Tu.GTP.glyU-tRNA + 9 EF-Tu.GTP.hisR-tRNA + 10 EF-Tu.GTP.ile1-tRNA + EF-Tu.GTP.ile2-tRNA + 13 EF-Tu.GTP.leu1-tRNA + EF-Tu.GTP.leu2-tRNA + 6 EF-Tu.GTP.leuU-tRNA + 6 EF-Tu.GTP.leuZ-tRNA + 8 EF-Tu.GTP.lys1-tRNA + 8 EF-Tu.GTP.met1-tRNA + 12 EF-Tu.GTP.phe1-tRNA + 12 EF-Tu.GTP.pro1-tRNA + 3 EF-Tu.GTP.pro2-tRNA + 5 EF-Tu.GTP.proM-tRNA + 2 EF-Tu.GTP.ser1-tRNA + EF-Tu.GTP.ser2-tRNA + 2 EF-Tu.GTP.ser3-tRNA + EF-Tu.GTP.serT-tRNA + 12 EF-Tu.GTP.serV-tRNA + 6 EF-Tu.GTP.thr1-tRNA + EF-Tu.GTP.thr2-tRNA + 5 EF-Tu.GTP.thr3-tRNA + 8 EF-Tu.GTP.trpT-tRNA + 13 EF-Tu.GTP.tyr1-tRNA + 6 EF-Tu.GTP.val1-tRNA + 2 EF-Tu.GTP.val2-tRNA + 3 EF-Tu.GTP.val3-tRNA + 1385 mg2 + rib_ini_b2154_1 -> rib_70_elo1_b2154_1_cplx. tl_elo_b2154_1_rib1, no gene assigned.
- 276 H2O + rib_70_elo1_b2154_1_cplx -> 276 EF-G.GDP + 276 EF-Tu.GDP + 19 ala1_tRNA + 9 ala2_tRNA + 10 arg1_tRNA + 2 argX_tRNA + 11 asn1_tRNA + 19 asp1_tRNA + 6 cysT_tRNA + fmet_tRNA + 11 gln1_tRNA + 4 gln2_tRNA + 12 glu1_tRNA + 14 gly1_tRNA + 3 glyT_tRNA + glyU_tRNA + 552 H+ + 9 hisR_tRNA + 10 ile1_tRNA + ile2_tRNA + 13 leu1_tRNA + leu2_tRNA + 6 leuU_tRNA + 6 leuZ_tRNA + 7 lys1_tRNA + 8 met1_tRNA + 1385 mg2 + 12 phe1_tRNA + 552 Phosphate + 12 pro1_tRNA + 3 pro2_tRNA + 5 proM_tRNA + rib_70_elo2_b2154_1_cplx + 2 ser1_tRNA + ser2_tRNA + 2 ser3_tRNA + serT_tRNA + 12 serV_tRNA + 6 thr1_tRNA + thr2_tRNA + 5 thr3_tRNA + 8 trpT_tRNA + 13 tyr1_tRNA + 6 val1_tRNA + 2 val2_tRNA + 3 val3_tRNA. tl_elo_b2154_1_rib2, no gene assigned.
- 2216 EF-G.GTP + 152 EF-Tu.GTP.ala1-tRNA + 72 EF-Tu.GTP.ala2-tRNA + 80 EF-Tu.GTP.arg1-tRNA + 16 EF-Tu.GTP.argX-tRNA + 88 EF-Tu.GTP.asn1-tRNA + 152 EF-Tu.GTP.asp1-tRNA + 48 EF-Tu.GTP.cysT-tRNA + 88 EF-Tu.GTP.gln1-tRNA + 32 EF-Tu.GTP.gln2-tRNA + 96 EF-Tu.GTP.glu1-tRNA + 112 EF-Tu.GTP.gly1-tRNA + 24 EF-Tu.GTP.glyT-tRNA + 8 EF-Tu.GTP.glyU-tRNA + 72 EF-Tu.GTP.hisR-tRNA + 80 EF-Tu.GTP.ile1-tRNA + 8 EF-Tu.GTP.ile2-tRNA + 104 EF-Tu.GTP.leu1-tRNA + 8 EF-Tu.GTP.leu2-tRNA + 48 EF-Tu.GTP.leuU-tRNA + 48 EF-Tu.GTP.leuZ-tRNA + 64 EF-Tu.GTP.lys1-tRNA + 64 EF-Tu.GTP.met1-tRNA + 96 EF-Tu.GTP.phe1-tRNA + 96 EF-Tu.GTP.pro1-tRNA + 24 EF-Tu.GTP.pro2-tRNA + 40 EF-Tu.GTP.proM-tRNA + 16 EF-Tu.GTP.ser1-tRNA + 8 EF-Tu.GTP.ser2-tRNA + 16 EF-Tu.GTP.ser3-tRNA + 8 EF-Tu.GTP.serT-tRNA + 96 EF-Tu.GTP.serV-tRNA + 48 EF-Tu.GTP.thr1-tRNA + 8 EF-Tu.GTP.thr2-tRNA + 40 EF-Tu.GTP.thr3-tRNA + 64 EF-Tu.GTP.trpT-tRNA + 104 EF-Tu.GTP.tyr1-tRNA + 48 EF-Tu.GTP.val1-tRNA + 16 EF-Tu.GTP.val2-tRNA + 24 EF-Tu.GTP.val3-tRNA + 11080 mg2 + rib_ini_b2154_8 -> rib_70_elo1_b2154_8_cplx. tl_elo_b2154_8_rib1, no gene assigned.
- 2208 H2O + rib_70_elo1_b2154_8_cplx -> 2208 EF-G.GDP + 2208 EF-Tu.GDP + 152 ala1_tRNA + 72 ala2_tRNA + 80 arg1_tRNA + 16 argX_tRNA + 88 asn1_tRNA + 152 asp1_tRNA + 48 cysT_tRNA + 8 fmet_tRNA + 88 gln1_tRNA + 32 gln2_tRNA + 96 glu1_tRNA + 112 gly1_tRNA + 24 glyT_tRNA + 8 glyU_tRNA + 4416 H+ + 72 hisR_tRNA + 80 ile1_tRNA + 8 ile2_tRNA + 104 leu1_tRNA + 8 leu2_tRNA + 48 leuU_tRNA + 48 leuZ_tRNA + 56 lys1_tRNA + 64 met1_tRNA + 11080 mg2 + 96 phe1_tRNA + 4416 Phosphate + 96 pro1_tRNA + 24 pro2_tRNA + 40 proM_tRNA + rib_70_elo2_b2154_8_cplx + 16 ser1_tRNA + 8 ser2_tRNA + 16 ser3_tRNA + 8 serT_tRNA + 96 serV_tRNA + 48 thr1_tRNA + 8 thr2_tRNA + 40 thr3_tRNA + 64 trpT_tRNA + 104 tyr1_tRNA + 48 val1_tRNA + 16 val2_tRNA + 24 val3_tRNA. tl_elo_b2154_8_rib2, no gene assigned.
- 12578 EF-G.GTP + 513 EF-Tu.GTP.ala1-tRNA + 171 EF-Tu.GTP.ala2-tRNA + 646 EF-Tu.GTP.arg1-tRNA + 19 EF-Tu.GTP.argW-tRNA + 57 EF-Tu.GTP.argX-tRNA + 779 EF-Tu.GTP.asn1-tRNA + 1026 EF-Tu.GTP.asp1-tRNA + 76 EF-Tu.GTP.cysT-tRNA + 247 EF-Tu.GTP.gln1-tRNA + 114 EF-Tu.GTP.gln2-tRNA + 703 EF-Tu.GTP.glu1-tRNA + 798 EF-Tu.GTP.gly1-tRNA + 152 EF-Tu.GTP.glyT-tRNA + 171 EF-Tu.GTP.glyU-tRNA + 171 EF-Tu.GTP.hisR-tRNA + 437 EF-Tu.GTP.ile1-tRNA + 38 EF-Tu.GTP.ile2-tRNA + 589 EF-Tu.GTP.leu1-tRNA + 76 EF-Tu.GTP.leu2-tRNA + 190 EF-Tu.GTP.leuU-tRNA + 19 EF-Tu.GTP.leuW-tRNA + 38 EF-Tu.GTP.leuZ-tRNA + 646 EF-Tu.GTP.lys1-tRNA + 114 EF-Tu.GTP.met1-tRNA + 437 EF-Tu.GTP.phe1-tRNA + 342 EF-Tu.GTP.pro1-tRNA + 133 EF-Tu.GTP.pro2-tRNA + 38 EF-Tu.GTP.proM-tRNA + 247 EF-Tu.GTP.ser1-tRNA + 114 EF-Tu.GTP.ser2-tRNA + 95 EF-Tu.GTP.ser3-tRNA + 38 EF-Tu.GTP.serT-tRNA + 570 EF-Tu.GTP.serV-tRNA + 494 EF-Tu.GTP.thr1-tRNA + 95 EF-Tu.GTP.thr2-tRNA + 323 EF-Tu.GTP.thr3-tRNA + 38 EF-Tu.GTP.thrU-tRNA + 323 EF-Tu.GTP.trpT-tRNA + 532 EF-Tu.GTP.tyr1-tRNA + 437 EF-Tu.GTP.val1-tRNA + 323 EF-Tu.GTP.val2-tRNA + 209 EF-Tu.GTP.val3-tRNA + 62890 mg2 + rib_ini_b2155_19 -> rib_70_elo1_b2155_19_cplx. tl_elo_b2155_19_rib1, no gene assigned.
- 12559 H2O + rib_70_elo1_b2155_19_cplx -> 12559 EF-G.GDP + 12559 EF-Tu.GDP + 513 ala1_tRNA + 171 ala2_tRNA + 646 arg1_tRNA + 19 argW_tRNA + 57 argX_tRNA + 779 asn1_tRNA + 1026 asp1_tRNA + 76 cysT_tRNA + 19 fmet_tRNA + 247 gln1_tRNA + 114 gln2_tRNA + 703 glu1_tRNA + 798 gly1_tRNA + 152 glyT_tRNA + 171 glyU_tRNA + 25118 H+ + 171 hisR_tRNA + 437 ile1_tRNA + 38 ile2_tRNA + 589 leu1_tRNA + 76 leu2_tRNA + 190 leuU_tRNA + 19 leuW_tRNA + 38 leuZ_tRNA + 646 lys1_tRNA + 114 met1_tRNA + 62890 mg2 + 418 phe1_tRNA + 25118 Phosphate + 342 pro1_tRNA + 133 pro2_tRNA + 38 proM_tRNA + rib_70_elo2_b2155_19_cplx + 247 ser1_tRNA + 114 ser2_tRNA + 95 ser3_tRNA + 38 serT_tRNA + 570 serV_tRNA + 494 thr1_tRNA + 95 thr2_tRNA + 323 thr3_tRNA + 38 thrU_tRNA + 323 trpT_tRNA + 532 tyr1_tRNA + 437 val1_tRNA + 323 val2_tRNA + 209 val3_tRNA. tl_elo_b2155_19_rib2, no gene assigned.
- 662 EF-G.GTP + 27 EF-Tu.GTP.ala1-tRNA + 9 EF-Tu.GTP.ala2-tRNA + 34 EF-Tu.GTP.arg1-tRNA + EF-Tu.GTP.argW-tRNA + 3 EF-Tu.GTP.argX-tRNA + 41 EF-Tu.GTP.asn1-tRNA + 54 EF-Tu.GTP.asp1-tRNA + 4 EF-Tu.GTP.cysT-tRNA + 13 EF-Tu.GTP.gln1-tRNA + 6 EF-Tu.GTP.gln2-tRNA + 37 EF-Tu.GTP.glu1-tRNA + 42 EF-Tu.GTP.gly1-tRNA + 8 EF-Tu.GTP.glyT-tRNA + 9 EF-Tu.GTP.glyU-tRNA + 9 EF-Tu.GTP.hisR-tRNA + 23 EF-Tu.GTP.ile1-tRNA + 2 EF-Tu.GTP.ile2-tRNA + 31 EF-Tu.GTP.leu1-tRNA + 4 EF-Tu.GTP.leu2-tRNA + 10 EF-Tu.GTP.leuU-tRNA + EF-Tu.GTP.leuW-tRNA + 2 EF-Tu.GTP.leuZ-tRNA + 34 EF-Tu.GTP.lys1-tRNA + 6 EF-Tu.GTP.met1-tRNA + 23 EF-Tu.GTP.phe1-tRNA + 18 EF-Tu.GTP.pro1-tRNA + 7 EF-Tu.GTP.pro2-tRNA + 2 EF-Tu.GTP.proM-tRNA + 13 EF-Tu.GTP.ser1-tRNA + 6 EF-Tu.GTP.ser2-tRNA + 5 EF-Tu.GTP.ser3-tRNA + 2 EF-Tu.GTP.serT-tRNA + 30 EF-Tu.GTP.serV-tRNA + 26 EF-Tu.GTP.thr1-tRNA + 5 EF-Tu.GTP.thr2-tRNA + 17 EF-Tu.GTP.thr3-tRNA + 2 EF-Tu.GTP.thrU-tRNA + 17 EF-Tu.GTP.trpT-tRNA + 28 EF-Tu.GTP.tyr1-tRNA + 23 EF-Tu.GTP.val1-tRNA + 17 EF-Tu.GTP.val2-tRNA + 11 EF-Tu.GTP.val3-tRNA + 3310 mg2 + rib_ini_b2155_1 -> rib_70_elo1_b2155_1_cplx. tl_elo_b2155_1_rib1, no gene assigned.
- 661 H2O + rib_70_elo1_b2155_1_cplx -> 661 EF-G.GDP + 661 EF-Tu.GDP + 27 ala1_tRNA + 9 ala2_tRNA + 34 arg1_tRNA + argW_tRNA + 3 argX_tRNA + 41 asn1_tRNA + 54 asp1_tRNA + 4 cysT_tRNA + fmet_tRNA + 13 gln1_tRNA + 6 gln2_tRNA + 37 glu1_tRNA + 42 gly1_tRNA + 8 glyT_tRNA + 9 glyU_tRNA + 1322 H+ + 9 hisR_tRNA + 23 ile1_tRNA + 2 ile2_tRNA + 31 leu1_tRNA + 4 leu2_tRNA + 10 leuU_tRNA + leuW_tRNA + 2 leuZ_tRNA + 34 lys1_tRNA + 6 met1_tRNA + 3310 mg2 + 22 phe1_tRNA + 1322 Phosphate + 18 pro1_tRNA + 7 pro2_tRNA + 2 proM_tRNA + rib_70_elo2_b2155_1_cplx + 13 ser1_tRNA + 6 ser2_tRNA + 5 ser3_tRNA + 2 serT_tRNA + 30 serV_tRNA + 26 thr1_tRNA + 5 thr2_tRNA + 17 thr3_tRNA + 2 thrU_tRNA + 17 trpT_tRNA + 28 tyr1_tRNA + 23 val1_tRNA + 17 val2_tRNA + 11 val3_tRNA. tl_elo_b2155_1_rib2, no gene assigned.
- 25818 EF-G.GTP + 1053 EF-Tu.GTP.ala1-tRNA + 351 EF-Tu.GTP.ala2-tRNA + 1326 EF-Tu.GTP.arg1-tRNA + 39 EF-Tu.GTP.argW-tRNA + 117 EF-Tu.GTP.argX-tRNA + 1599 EF-Tu.GTP.asn1-tRNA + 2106 EF-Tu.GTP.asp1-tRNA + 156 EF-Tu.GTP.cysT-tRNA + 507 EF-Tu.GTP.gln1-tRNA + 234 EF-Tu.GTP.gln2-tRNA + 1443 EF-Tu.GTP.glu1-tRNA + 1638 EF-Tu.GTP.gly1-tRNA + 312 EF-Tu.GTP.glyT-tRNA + 351 EF-Tu.GTP.glyU-tRNA + 351 EF-Tu.GTP.hisR-tRNA + 897 EF-Tu.GTP.ile1-tRNA + 78 EF-Tu.GTP.ile2-tRNA + 1209 EF-Tu.GTP.leu1-tRNA + 156 EF-Tu.GTP.leu2-tRNA + 390 EF-Tu.GTP.leuU-tRNA + 39 EF-Tu.GTP.leuW-tRNA + 78 EF-Tu.GTP.leuZ-tRNA + 1326 EF-Tu.GTP.lys1-tRNA + 234 EF-Tu.GTP.met1-tRNA + 897 EF-Tu.GTP.phe1-tRNA + 702 EF-Tu.GTP.pro1-tRNA + 273 EF-Tu.GTP.pro2-tRNA + 78 EF-Tu.GTP.proM-tRNA + 507 EF-Tu.GTP.ser1-tRNA + 234 EF-Tu.GTP.ser2-tRNA + 195 EF-Tu.GTP.ser3-tRNA + 78 EF-Tu.GTP.serT-tRNA + 1170 EF-Tu.GTP.serV-tRNA + 1014 EF-Tu.GTP.thr1-tRNA + 195 EF-Tu.GTP.thr2-tRNA + 663 EF-Tu.GTP.thr3-tRNA + 78 EF-Tu.GTP.thrU-tRNA + 663 EF-Tu.GTP.trpT-tRNA + 1092 EF-Tu.GTP.tyr1-tRNA + 897 EF-Tu.GTP.val1-tRNA + 663 EF-Tu.GTP.val2-tRNA + 429 EF-Tu.GTP.val3-tRNA + 129090 mg2 + rib_ini_b2155_39 -> rib_70_elo1_b2155_39_cplx. tl_elo_b2155_39_rib1, no gene assigned.
- 25779 H2O + rib_70_elo1_b2155_39_cplx -> 25779 EF-G.GDP + 25779 EF-Tu.GDP + 1053 ala1_tRNA + 351 ala2_tRNA + 1326 arg1_tRNA + 39 argW_tRNA + 117 argX_tRNA + 1599 asn1_tRNA + 2106 asp1_tRNA + 156 cysT_tRNA + 39 fmet_tRNA + 507 gln1_tRNA + 234 gln2_tRNA + 1443 glu1_tRNA + 1638 gly1_tRNA + 312 glyT_tRNA + 351 glyU_tRNA + 51558 H+ + 351 hisR_tRNA + 897 ile1_tRNA + 78 ile2_tRNA + 1209 leu1_tRNA + 156 leu2_tRNA + 390 leuU_tRNA + 39 leuW_tRNA + 78 leuZ_tRNA + 1326 lys1_tRNA + 234 met1_tRNA + 129090 mg2 + 858 phe1_tRNA + 51558 Phosphate + 702 pro1_tRNA + 273 pro2_tRNA + 78 proM_tRNA + rib_70_elo2_b2155_39_cplx + 507 ser1_tRNA + 234 ser2_tRNA + 195 ser3_tRNA + 78 serT_tRNA + 1170 serV_tRNA + 1014 thr1_tRNA + 195 thr2_tRNA + 663 thr3_tRNA + 78 thrU_tRNA + 663 trpT_tRNA + 1092 tyr1_tRNA + 897 val1_tRNA + 663 val2_tRNA + 429 val3_tRNA. tl_elo_b2155_39_rib2, no gene assigned.
- 6832 EF-G.GTP + 588 EF-Tu.GTP.ala1-tRNA + 98 EF-Tu.GTP.ala2-tRNA + 238 EF-Tu.GTP.arg1-tRNA + 210 EF-Tu.GTP.asn1-tRNA + 168 EF-Tu.GTP.asp1-tRNA + 42 EF-Tu.GTP.cysT-tRNA + 154 EF-Tu.GTP.gln1-tRNA + 196 EF-Tu.GTP.glu1-tRNA + 644 EF-Tu.GTP.gly1-tRNA + 42 EF-Tu.GTP.glyT-tRNA + 56 EF-Tu.GTP.glyU-tRNA + 70 EF-Tu.GTP.hisR-tRNA + 644 EF-Tu.GTP.ile1-tRNA + 560 EF-Tu.GTP.leu1-tRNA + 70 EF-Tu.GTP.leu2-tRNA + 70 EF-Tu.GTP.leuU-tRNA + 28 EF-Tu.GTP.leuZ-tRNA + 196 EF-Tu.GTP.lys1-tRNA + 210 EF-Tu.GTP.met1-tRNA + 490 EF-Tu.GTP.phe1-tRNA + 224 EF-Tu.GTP.pro1-tRNA + 14 EF-Tu.GTP.pro2-tRNA + 28 EF-Tu.GTP.proM-tRNA + 98 EF-Tu.GTP.ser1-tRNA + 70 EF-Tu.GTP.ser2-tRNA + 42 EF-Tu.GTP.ser3-tRNA + 56 EF-Tu.GTP.serT-tRNA + 140 EF-Tu.GTP.serV-tRNA + 112 EF-Tu.GTP.thr1-tRNA + 98 EF-Tu.GTP.thr2-tRNA + 126 EF-Tu.GTP.thr3-tRNA + 70 EF-Tu.GTP.thrU-tRNA + 210 EF-Tu.GTP.trpT-tRNA + 308 EF-Tu.GTP.tyr1-tRNA + 210 EF-Tu.GTP.val1-tRNA + 56 EF-Tu.GTP.val2-tRNA + 196 EF-Tu.GTP.val3-tRNA + 34160 mg2 + rib_ini_b2156_14 -> rib_70_elo1_b2156_14_cplx. tl_elo_b2156_14_rib1, no gene assigned.
- 6818 H2O + rib_70_elo1_b2156_14_cplx -> 6818 EF-G.GDP + 6818 EF-Tu.GDP + 588 ala1_tRNA + 98 ala2_tRNA + 238 arg1_tRNA + 210 asn1_tRNA + 168 asp1_tRNA + 42 cysT_tRNA + 14 fmet_tRNA + 154 gln1_tRNA + 196 glu1_tRNA + 644 gly1_tRNA + 42 glyT_tRNA + 56 glyU_tRNA + 13636 H+ + 70 hisR_tRNA + 644 ile1_tRNA + 560 leu1_tRNA + 70 leu2_tRNA + 70 leuU_tRNA + 28 leuZ_tRNA + 182 lys1_tRNA + 210 met1_tRNA + 34160 mg2 + 490 phe1_tRNA + 13636 Phosphate + 224 pro1_tRNA + 14 pro2_tRNA + 28 proM_tRNA + rib_70_elo2_b2156_14_cplx + 98 ser1_tRNA + 70 ser2_tRNA + 42 ser3_tRNA + 56 serT_tRNA + 140 serV_tRNA + 112 thr1_tRNA + 98 thr2_tRNA + 126 thr3_tRNA + 70 thrU_tRNA + 210 trpT_tRNA + 308 tyr1_tRNA + 210 val1_tRNA + 56 val2_tRNA + 196 val3_tRNA. tl_elo_b2156_14_rib2, no gene assigned.
- 488 EF-G.GTP + 42 EF-Tu.GTP.ala1-tRNA + 7 EF-Tu.GTP.ala2-tRNA + 17 EF-Tu.GTP.arg1-tRNA + 15 EF-Tu.GTP.asn1-tRNA + 12 EF-Tu.GTP.asp1-tRNA + 3 EF-Tu.GTP.cysT-tRNA + 11 EF-Tu.GTP.gln1-tRNA + 14 EF-Tu.GTP.glu1-tRNA + 46 EF-Tu.GTP.gly1-tRNA + 3 EF-Tu.GTP.glyT-tRNA + 4 EF-Tu.GTP.glyU-tRNA + 5 EF-Tu.GTP.hisR-tRNA + 46 EF-Tu.GTP.ile1-tRNA + 40 EF-Tu.GTP.leu1-tRNA + 5 EF-Tu.GTP.leu2-tRNA + 5 EF-Tu.GTP.leuU-tRNA + 2 EF-Tu.GTP.leuZ-tRNA + 14 EF-Tu.GTP.lys1-tRNA + 15 EF-Tu.GTP.met1-tRNA + 35 EF-Tu.GTP.phe1-tRNA + 16 EF-Tu.GTP.pro1-tRNA + EF-Tu.GTP.pro2-tRNA + 2 EF-Tu.GTP.proM-tRNA + 7 EF-Tu.GTP.ser1-tRNA + 5 EF-Tu.GTP.ser2-tRNA + 3 EF-Tu.GTP.ser3-tRNA + 4 EF-Tu.GTP.serT-tRNA + 10 EF-Tu.GTP.serV-tRNA + 8 EF-Tu.GTP.thr1-tRNA + 7 EF-Tu.GTP.thr2-tRNA + 9 EF-Tu.GTP.thr3-tRNA + 5 EF-Tu.GTP.thrU-tRNA + 15 EF-Tu.GTP.trpT-tRNA + 22 EF-Tu.GTP.tyr1-tRNA + 15 EF-Tu.GTP.val1-tRNA + 4 EF-Tu.GTP.val2-tRNA + 14 EF-Tu.GTP.val3-tRNA + 2440 mg2 + rib_ini_b2156_1 -> rib_70_elo1_b2156_1_cplx. tl_elo_b2156_1_rib1, no gene assigned.
- 487 H2O + rib_70_elo1_b2156_1_cplx -> 487 EF-G.GDP + 487 EF-Tu.GDP + 42 ala1_tRNA + 7 ala2_tRNA + 17 arg1_tRNA + 15 asn1_tRNA + 12 asp1_tRNA + 3 cysT_tRNA + fmet_tRNA + 11 gln1_tRNA + 14 glu1_tRNA + 46 gly1_tRNA + 3 glyT_tRNA + 4 glyU_tRNA + 974 H+ + 5 hisR_tRNA + 46 ile1_tRNA + 40 leu1_tRNA + 5 leu2_tRNA + 5 leuU_tRNA + 2 leuZ_tRNA + 13 lys1_tRNA + 15 met1_tRNA + 2440 mg2 + 35 phe1_tRNA + 974 Phosphate + 16 pro1_tRNA + pro2_tRNA + 2 proM_tRNA + rib_70_elo2_b2156_1_cplx + 7 ser1_tRNA + 5 ser2_tRNA + 3 ser3_tRNA + 4 serT_tRNA + 10 serV_tRNA + 8 thr1_tRNA + 7 thr2_tRNA + 9 thr3_tRNA + 5 thrU_tRNA + 15 trpT_tRNA + 22 tyr1_tRNA + 15 val1_tRNA + 4 val2_tRNA + 14 val3_tRNA. tl_elo_b2156_1_rib2, no gene assigned.
- 13664 EF-G.GTP + 1176 EF-Tu.GTP.ala1-tRNA + 196 EF-Tu.GTP.ala2-tRNA + 476 EF-Tu.GTP.arg1-tRNA + 420 EF-Tu.GTP.asn1-tRNA + 336 EF-Tu.GTP.asp1-tRNA + 84 EF-Tu.GTP.cysT-tRNA + 308 EF-Tu.GTP.gln1-tRNA + 392 EF-Tu.GTP.glu1-tRNA + 1288 EF-Tu.GTP.gly1-tRNA + 84 EF-Tu.GTP.glyT-tRNA + 112 EF-Tu.GTP.glyU-tRNA + 140 EF-Tu.GTP.hisR-tRNA + 1288 EF-Tu.GTP.ile1-tRNA + 1120 EF-Tu.GTP.leu1-tRNA + 140 EF-Tu.GTP.leu2-tRNA + 140 EF-Tu.GTP.leuU-tRNA + 56 EF-Tu.GTP.leuZ-tRNA + 392 EF-Tu.GTP.lys1-tRNA + 420 EF-Tu.GTP.met1-tRNA + 980 EF-Tu.GTP.phe1-tRNA + 448 EF-Tu.GTP.pro1-tRNA + 28 EF-Tu.GTP.pro2-tRNA + 56 EF-Tu.GTP.proM-tRNA + 196 EF-Tu.GTP.ser1-tRNA + 140 EF-Tu.GTP.ser2-tRNA + 84 EF-Tu.GTP.ser3-tRNA + 112 EF-Tu.GTP.serT-tRNA + 280 EF-Tu.GTP.serV-tRNA + 224 EF-Tu.GTP.thr1-tRNA + 196 EF-Tu.GTP.thr2-tRNA + 252 EF-Tu.GTP.thr3-tRNA + 140 EF-Tu.GTP.thrU-tRNA + 420 EF-Tu.GTP.trpT-tRNA + 616 EF-Tu.GTP.tyr1-tRNA + 420 EF-Tu.GTP.val1-tRNA + 112 EF-Tu.GTP.val2-tRNA + 392 EF-Tu.GTP.val3-tRNA + 68320 mg2 + rib_ini_b2156_28 -> rib_70_elo1_b2156_28_cplx. tl_elo_b2156_28_rib1, no gene assigned.
- 13636 H2O + rib_70_elo1_b2156_28_cplx -> 13636 EF-G.GDP + 13636 EF-Tu.GDP + 1176 ala1_tRNA + 196 ala2_tRNA + 476 arg1_tRNA + 420 asn1_tRNA + 336 asp1_tRNA + 84 cysT_tRNA + 28 fmet_tRNA + 308 gln1_tRNA + 392 glu1_tRNA + 1288 gly1_tRNA + 84 glyT_tRNA + 112 glyU_tRNA + 27272 H+ + 140 hisR_tRNA + 1288 ile1_tRNA + 1120 leu1_tRNA + 140 leu2_tRNA + 140 leuU_tRNA + 56 leuZ_tRNA + 364 lys1_tRNA + 420 met1_tRNA + 68320 mg2 + 980 phe1_tRNA + 27272 Phosphate + 448 pro1_tRNA + 28 pro2_tRNA + 56 proM_tRNA + rib_70_elo2_b2156_28_cplx + 196 ser1_tRNA + 140 ser2_tRNA + 84 ser3_tRNA + 112 serT_tRNA + 280 serV_tRNA + 224 thr1_tRNA + 196 thr2_tRNA + 252 thr3_tRNA + 140 thrU_tRNA + 420 trpT_tRNA + 616 tyr1_tRNA + 420 val1_tRNA + 112 val2_tRNA + 392 val3_tRNA. tl_elo_b2156_28_rib2, no gene assigned.
- 5616 EF-G.GTP + 324 EF-Tu.GTP.ala1-tRNA + 126 EF-Tu.GTP.ala2-tRNA + 126 EF-Tu.GTP.arg1-tRNA + 18 EF-Tu.GTP.argU-tRNA + 18 EF-Tu.GTP.argW-tRNA + 18 EF-Tu.GTP.argX-tRNA + 252 EF-Tu.GTP.asn1-tRNA + 378 EF-Tu.GTP.asp1-tRNA + 126 EF-Tu.GTP.cysT-tRNA + 126 EF-Tu.GTP.gln1-tRNA + 54 EF-Tu.GTP.gln2-tRNA + 288 EF-Tu.GTP.glu1-tRNA + 468 EF-Tu.GTP.gly1-tRNA + 54 EF-Tu.GTP.glyT-tRNA + 36 EF-Tu.GTP.glyU-tRNA + 108 EF-Tu.GTP.hisR-tRNA + 468 EF-Tu.GTP.ile1-tRNA + 36 EF-Tu.GTP.ile2-tRNA + 198 EF-Tu.GTP.leu1-tRNA + 126 EF-Tu.GTP.leuU-tRNA + 18 EF-Tu.GTP.leuW-tRNA + 90 EF-Tu.GTP.leuZ-tRNA + 216 EF-Tu.GTP.lys1-tRNA + 234 EF-Tu.GTP.met1-tRNA + 162 EF-Tu.GTP.phe1-tRNA + 198 EF-Tu.GTP.pro1-tRNA + 36 EF-Tu.GTP.pro2-tRNA + 90 EF-Tu.GTP.proL-tRNA + 36 EF-Tu.GTP.proM-tRNA + 18 EF-Tu.GTP.ser1-tRNA + 18 EF-Tu.GTP.ser2-tRNA + 18 EF-Tu.GTP.serT-tRNA + 72 EF-Tu.GTP.serV-tRNA + 216 EF-Tu.GTP.thr1-tRNA + 90 EF-Tu.GTP.thr2-tRNA + 54 EF-Tu.GTP.thr3-tRNA + 54 EF-Tu.GTP.thrU-tRNA + 36 EF-Tu.GTP.trpT-tRNA + 144 EF-Tu.GTP.tyr1-tRNA + 234 EF-Tu.GTP.val1-tRNA + 90 EF-Tu.GTP.val2-tRNA + 144 EF-Tu.GTP.val3-tRNA + 28080 mg2 + rib_ini_b2162_18 -> rib_70_elo1_b2162_18_cplx. tl_elo_b2162_18_rib1, no gene assigned.
- 5598 H2O + rib_70_elo1_b2162_18_cplx -> 5598 EF-G.GDP + 5598 EF-Tu.GDP + 324 ala1_tRNA + 126 ala2_tRNA + 126 arg1_tRNA + 18 argU_tRNA + 18 argW_tRNA + 18 argX_tRNA + 252 asn1_tRNA + 378 asp1_tRNA + 126 cysT_tRNA + 18 fmet_tRNA + 126 gln1_tRNA + 54 gln2_tRNA + 288 glu1_tRNA + 468 gly1_tRNA + 54 glyT_tRNA + 36 glyU_tRNA + 11196 H+ + 90 hisR_tRNA + 468 ile1_tRNA + 36 ile2_tRNA + 198 leu1_tRNA + 126 leuU_tRNA + 18 leuW_tRNA + 90 leuZ_tRNA + 216 lys1_tRNA + 234 met1_tRNA + 28080 mg2 + 162 phe1_tRNA + 11196 Phosphate + 198 pro1_tRNA + 36 pro2_tRNA + 90 proL_tRNA + 36 proM_tRNA + rib_70_elo2_b2162_18_cplx + 18 ser1_tRNA + 18 ser2_tRNA + 18 serT_tRNA + 72 serV_tRNA + 216 thr1_tRNA + 90 thr2_tRNA + 54 thr3_tRNA + 54 thrU_tRNA + 36 trpT_tRNA + 144 tyr1_tRNA + 234 val1_tRNA + 90 val2_tRNA + 144 val3_tRNA. tl_elo_b2162_18_rib2, no gene assigned.
- 312 EF-G.GTP + 18 EF-Tu.GTP.ala1-tRNA + 7 EF-Tu.GTP.ala2-tRNA + 7 EF-Tu.GTP.arg1-tRNA + EF-Tu.GTP.argU-tRNA + EF-Tu.GTP.argW-tRNA + EF-Tu.GTP.argX-tRNA + 14 EF-Tu.GTP.asn1-tRNA + 21 EF-Tu.GTP.asp1-tRNA + 7 EF-Tu.GTP.cysT-tRNA + 7 EF-Tu.GTP.gln1-tRNA + 3 EF-Tu.GTP.gln2-tRNA + 16 EF-Tu.GTP.glu1-tRNA + 26 EF-Tu.GTP.gly1-tRNA + 3 EF-Tu.GTP.glyT-tRNA + 2 EF-Tu.GTP.glyU-tRNA + 6 EF-Tu.GTP.hisR-tRNA + 26 EF-Tu.GTP.ile1-tRNA + 2 EF-Tu.GTP.ile2-tRNA + 11 EF-Tu.GTP.leu1-tRNA + 7 EF-Tu.GTP.leuU-tRNA + EF-Tu.GTP.leuW-tRNA + 5 EF-Tu.GTP.leuZ-tRNA + 12 EF-Tu.GTP.lys1-tRNA + 13 EF-Tu.GTP.met1-tRNA + 9 EF-Tu.GTP.phe1-tRNA + 11 EF-Tu.GTP.pro1-tRNA + 2 EF-Tu.GTP.pro2-tRNA + 5 EF-Tu.GTP.proL-tRNA + 2 EF-Tu.GTP.proM-tRNA + EF-Tu.GTP.ser1-tRNA + EF-Tu.GTP.ser2-tRNA + EF-Tu.GTP.serT-tRNA + 4 EF-Tu.GTP.serV-tRNA + 12 EF-Tu.GTP.thr1-tRNA + 5 EF-Tu.GTP.thr2-tRNA + 3 EF-Tu.GTP.thr3-tRNA + 3 EF-Tu.GTP.thrU-tRNA + 2 EF-Tu.GTP.trpT-tRNA + 8 EF-Tu.GTP.tyr1-tRNA + 13 EF-Tu.GTP.val1-tRNA + 5 EF-Tu.GTP.val2-tRNA + 8 EF-Tu.GTP.val3-tRNA + 1560 mg2 + rib_ini_b2162_1 -> rib_70_elo1_b2162_1_cplx. tl_elo_b2162_1_rib1, no gene assigned.
- 311 H2O + rib_70_elo1_b2162_1_cplx -> 311 EF-G.GDP + 311 EF-Tu.GDP + 18 ala1_tRNA + 7 ala2_tRNA + 7 arg1_tRNA + argU_tRNA + argW_tRNA + argX_tRNA + 14 asn1_tRNA + 21 asp1_tRNA + 7 cysT_tRNA + fmet_tRNA + 7 gln1_tRNA + 3 gln2_tRNA + 16 glu1_tRNA + 26 gly1_tRNA + 3 glyT_tRNA + 2 glyU_tRNA + 622 H+ + 5 hisR_tRNA + 26 ile1_tRNA + 2 ile2_tRNA + 11 leu1_tRNA + 7 leuU_tRNA + leuW_tRNA + 5 leuZ_tRNA + 12 lys1_tRNA + 13 met1_tRNA + 1560 mg2 + 9 phe1_tRNA + 622 Phosphate + 11 pro1_tRNA + 2 pro2_tRNA + 5 proL_tRNA + 2 proM_tRNA + rib_70_elo2_b2162_1_cplx + ser1_tRNA + ser2_tRNA + serT_tRNA + 4 serV_tRNA + 12 thr1_tRNA + 5 thr2_tRNA + 3 thr3_tRNA + 3 thrU_tRNA + 2 trpT_tRNA + 8 tyr1_tRNA + 13 val1_tRNA + 5 val2_tRNA + 8 val3_tRNA. tl_elo_b2162_1_rib2, no gene assigned.
- 2808 EF-G.GTP + 162 EF-Tu.GTP.ala1-tRNA + 63 EF-Tu.GTP.ala2-tRNA + 63 EF-Tu.GTP.arg1-tRNA + 9 EF-Tu.GTP.argU-tRNA + 9 EF-Tu.GTP.argW-tRNA + 9 EF-Tu.GTP.argX-tRNA + 126 EF-Tu.GTP.asn1-tRNA + 189 EF-Tu.GTP.asp1-tRNA + 63 EF-Tu.GTP.cysT-tRNA + 63 EF-Tu.GTP.gln1-tRNA + 27 EF-Tu.GTP.gln2-tRNA + 144 EF-Tu.GTP.glu1-tRNA + 234 EF-Tu.GTP.gly1-tRNA + 27 EF-Tu.GTP.glyT-tRNA + 18 EF-Tu.GTP.glyU-tRNA + 54 EF-Tu.GTP.hisR-tRNA + 234 EF-Tu.GTP.ile1-tRNA + 18 EF-Tu.GTP.ile2-tRNA + 99 EF-Tu.GTP.leu1-tRNA + 63 EF-Tu.GTP.leuU-tRNA + 9 EF-Tu.GTP.leuW-tRNA + 45 EF-Tu.GTP.leuZ-tRNA + 108 EF-Tu.GTP.lys1-tRNA + 117 EF-Tu.GTP.met1-tRNA + 81 EF-Tu.GTP.phe1-tRNA + 99 EF-Tu.GTP.pro1-tRNA + 18 EF-Tu.GTP.pro2-tRNA + 45 EF-Tu.GTP.proL-tRNA + 18 EF-Tu.GTP.proM-tRNA + 9 EF-Tu.GTP.ser1-tRNA + 9 EF-Tu.GTP.ser2-tRNA + 9 EF-Tu.GTP.serT-tRNA + 36 EF-Tu.GTP.serV-tRNA + 108 EF-Tu.GTP.thr1-tRNA + 45 EF-Tu.GTP.thr2-tRNA + 27 EF-Tu.GTP.thr3-tRNA + 27 EF-Tu.GTP.thrU-tRNA + 18 EF-Tu.GTP.trpT-tRNA + 72 EF-Tu.GTP.tyr1-tRNA + 117 EF-Tu.GTP.val1-tRNA + 45 EF-Tu.GTP.val2-tRNA + 72 EF-Tu.GTP.val3-tRNA + 14040 mg2 + rib_ini_b2162_9 -> rib_70_elo1_b2162_9_cplx. tl_elo_b2162_9_rib1, no gene assigned.
- 2799 H2O + rib_70_elo1_b2162_9_cplx -> 2799 EF-G.GDP + 2799 EF-Tu.GDP + 162 ala1_tRNA + 63 ala2_tRNA + 63 arg1_tRNA + 9 argU_tRNA + 9 argW_tRNA + 9 argX_tRNA + 126 asn1_tRNA + 189 asp1_tRNA + 63 cysT_tRNA + 9 fmet_tRNA + 63 gln1_tRNA + 27 gln2_tRNA + 144 glu1_tRNA + 234 gly1_tRNA + 27 glyT_tRNA + 18 glyU_tRNA + 5598 H+ + 45 hisR_tRNA + 234 ile1_tRNA + 18 ile2_tRNA + 99 leu1_tRNA + 63 leuU_tRNA + 9 leuW_tRNA + 45 leuZ_tRNA + 108 lys1_tRNA + 117 met1_tRNA + 14040 mg2 + 81 phe1_tRNA + 5598 Phosphate + 99 pro1_tRNA + 18 pro2_tRNA + 45 proL_tRNA + 18 proM_tRNA + rib_70_elo2_b2162_9_cplx + 9 ser1_tRNA + 9 ser2_tRNA + 9 serT_tRNA + 36 serV_tRNA + 108 thr1_tRNA + 45 thr2_tRNA + 27 thr3_tRNA + 27 thrU_tRNA + 18 trpT_tRNA + 72 tyr1_tRNA + 117 val1_tRNA + 45 val2_tRNA + 72 val3_tRNA. tl_elo_b2162_9_rib2, no gene assigned.
- 8992 EF-G.GTP + 1408 EF-Tu.GTP.ala1-tRNA + 192 EF-Tu.GTP.ala2-tRNA + 208 EF-Tu.GTP.arg1-tRNA + 16 EF-Tu.GTP.argX-tRNA + 144 EF-Tu.GTP.asn1-tRNA + 240 EF-Tu.GTP.asp1-tRNA + 96 EF-Tu.GTP.cysT-tRNA + 112 EF-Tu.GTP.gln1-tRNA + 48 EF-Tu.GTP.gln2-tRNA + 368 EF-Tu.GTP.glu1-tRNA + 944 EF-Tu.GTP.gly1-tRNA + 16 EF-Tu.GTP.glyT-tRNA + 64 EF-Tu.GTP.glyU-tRNA + 96 EF-Tu.GTP.hisR-tRNA + 640 EF-Tu.GTP.ile1-tRNA + 768 EF-Tu.GTP.leu1-tRNA + 96 EF-Tu.GTP.leu2-tRNA + 96 EF-Tu.GTP.leuU-tRNA + 16 EF-Tu.GTP.leuW-tRNA + 16 EF-Tu.GTP.leuZ-tRNA + 496 EF-Tu.GTP.lys1-tRNA + 368 EF-Tu.GTP.met1-tRNA + 256 EF-Tu.GTP.phe1-tRNA + 384 EF-Tu.GTP.pro1-tRNA + 48 EF-Tu.GTP.pro2-tRNA + 16 EF-Tu.GTP.proL-tRNA + 64 EF-Tu.GTP.proM-tRNA + 64 EF-Tu.GTP.ser1-tRNA + 80 EF-Tu.GTP.ser2-tRNA + 16 EF-Tu.GTP.ser3-tRNA + 32 EF-Tu.GTP.serT-tRNA + 160 EF-Tu.GTP.serV-tRNA + 176 EF-Tu.GTP.thr1-tRNA + 176 EF-Tu.GTP.thr2-tRNA + 128 EF-Tu.GTP.thr3-tRNA + 32 EF-Tu.GTP.thrU-tRNA + 64 EF-Tu.GTP.trpT-tRNA + 208 EF-Tu.GTP.tyr1-tRNA + 352 EF-Tu.GTP.val1-tRNA + 96 EF-Tu.GTP.val2-tRNA + 192 EF-Tu.GTP.val3-tRNA + 44960 mg2 + rib_ini_b2167_16 -> rib_70_elo1_b2167_16_cplx. tl_elo_b2167_16_rib1, no gene assigned.
- 8976 H2O + rib_70_elo1_b2167_16_cplx -> 8976 EF-G.GDP + 8976 EF-Tu.GDP + 1392 ala1_tRNA + 192 ala2_tRNA + 208 arg1_tRNA + 16 argX_tRNA + 144 asn1_tRNA + 240 asp1_tRNA + 96 cysT_tRNA + 16 fmet_tRNA + 112 gln1_tRNA + 48 gln2_tRNA + 368 glu1_tRNA + 944 gly1_tRNA + 16 glyT_tRNA + 64 glyU_tRNA + 17952 H+ + 96 hisR_tRNA + 640 ile1_tRNA + 768 leu1_tRNA + 96 leu2_tRNA + 96 leuU_tRNA + 16 leuW_tRNA + 16 leuZ_tRNA + 496 lys1_tRNA + 368 met1_tRNA + 44960 mg2 + 256 phe1_tRNA + 17952 Phosphate + 384 pro1_tRNA + 48 pro2_tRNA + 16 proL_tRNA + 64 proM_tRNA + rib_70_elo2_b2167_16_cplx + 64 ser1_tRNA + 80 ser2_tRNA + 16 ser3_tRNA + 32 serT_tRNA + 160 serV_tRNA + 176 thr1_tRNA + 176 thr2_tRNA + 128 thr3_tRNA + 32 thrU_tRNA + 64 trpT_tRNA + 208 tyr1_tRNA + 352 val1_tRNA + 96 val2_tRNA + 192 val3_tRNA. tl_elo_b2167_16_rib2, no gene assigned.
- 562 EF-G.GTP + 88 EF-Tu.GTP.ala1-tRNA + 12 EF-Tu.GTP.ala2-tRNA + 13 EF-Tu.GTP.arg1-tRNA + EF-Tu.GTP.argX-tRNA + 9 EF-Tu.GTP.asn1-tRNA + 15 EF-Tu.GTP.asp1-tRNA + 6 EF-Tu.GTP.cysT-tRNA + 7 EF-Tu.GTP.gln1-tRNA + 3 EF-Tu.GTP.gln2-tRNA + 23 EF-Tu.GTP.glu1-tRNA + 59 EF-Tu.GTP.gly1-tRNA + EF-Tu.GTP.glyT-tRNA + 4 EF-Tu.GTP.glyU-tRNA + 6 EF-Tu.GTP.hisR-tRNA + 40 EF-Tu.GTP.ile1-tRNA + 48 EF-Tu.GTP.leu1-tRNA + 6 EF-Tu.GTP.leu2-tRNA + 6 EF-Tu.GTP.leuU-tRNA + EF-Tu.GTP.leuW-tRNA + EF-Tu.GTP.leuZ-tRNA + 31 EF-Tu.GTP.lys1-tRNA + 23 EF-Tu.GTP.met1-tRNA + 16 EF-Tu.GTP.phe1-tRNA + 24 EF-Tu.GTP.pro1-tRNA + 3 EF-Tu.GTP.pro2-tRNA + EF-Tu.GTP.proL-tRNA + 4 EF-Tu.GTP.proM-tRNA + 4 EF-Tu.GTP.ser1-tRNA + 5 EF-Tu.GTP.ser2-tRNA + EF-Tu.GTP.ser3-tRNA + 2 EF-Tu.GTP.serT-tRNA + 10 EF-Tu.GTP.serV-tRNA + 11 EF-Tu.GTP.thr1-tRNA + 11 EF-Tu.GTP.thr2-tRNA + 8 EF-Tu.GTP.thr3-tRNA + 2 EF-Tu.GTP.thrU-tRNA + 4 EF-Tu.GTP.trpT-tRNA + 13 EF-Tu.GTP.tyr1-tRNA + 22 EF-Tu.GTP.val1-tRNA + 6 EF-Tu.GTP.val2-tRNA + 12 EF-Tu.GTP.val3-tRNA + 2810 mg2 + rib_ini_b2167_1 -> rib_70_elo1_b2167_1_cplx. tl_elo_b2167_1_rib1, no gene assigned.
- 561 H2O + rib_70_elo1_b2167_1_cplx -> 561 EF-G.GDP + 561 EF-Tu.GDP + 87 ala1_tRNA + 12 ala2_tRNA + 13 arg1_tRNA + argX_tRNA + 9 asn1_tRNA + 15 asp1_tRNA + 6 cysT_tRNA + fmet_tRNA + 7 gln1_tRNA + 3 gln2_tRNA + 23 glu1_tRNA + 59 gly1_tRNA + glyT_tRNA + 4 glyU_tRNA + 1122 H+ + 6 hisR_tRNA + 40 ile1_tRNA + 48 leu1_tRNA + 6 leu2_tRNA + 6 leuU_tRNA + leuW_tRNA + leuZ_tRNA + 31 lys1_tRNA + 23 met1_tRNA + 2810 mg2 + 16 phe1_tRNA + 1122 Phosphate + 24 pro1_tRNA + 3 pro2_tRNA + proL_tRNA + 4 proM_tRNA + rib_70_elo2_b2167_1_cplx + 4 ser1_tRNA + 5 ser2_tRNA + ser3_tRNA + 2 serT_tRNA + 10 serV_tRNA + 11 thr1_tRNA + 11 thr2_tRNA + 8 thr3_tRNA + 2 thrU_tRNA + 4 trpT_tRNA + 13 tyr1_tRNA + 22 val1_tRNA + 6 val2_tRNA + 12 val3_tRNA. tl_elo_b2167_1_rib2, no gene assigned.
- 18546 EF-G.GTP + 2904 EF-Tu.GTP.ala1-tRNA + 396 EF-Tu.GTP.ala2-tRNA + 429 EF-Tu.GTP.arg1-tRNA + 33 EF-Tu.GTP.argX-tRNA + 297 EF-Tu.GTP.asn1-tRNA + 495 EF-Tu.GTP.asp1-tRNA + 198 EF-Tu.GTP.cysT-tRNA + 231 EF-Tu.GTP.gln1-tRNA + 99 EF-Tu.GTP.gln2-tRNA + 759 EF-Tu.GTP.glu1-tRNA + 1947 EF-Tu.GTP.gly1-tRNA + 33 EF-Tu.GTP.glyT-tRNA + 132 EF-Tu.GTP.glyU-tRNA + 198 EF-Tu.GTP.hisR-tRNA + 1320 EF-Tu.GTP.ile1-tRNA + 1584 EF-Tu.GTP.leu1-tRNA + 198 EF-Tu.GTP.leu2-tRNA + 198 EF-Tu.GTP.leuU-tRNA + 33 EF-Tu.GTP.leuW-tRNA + 33 EF-Tu.GTP.leuZ-tRNA + 1023 EF-Tu.GTP.lys1-tRNA + 759 EF-Tu.GTP.met1-tRNA + 528 EF-Tu.GTP.phe1-tRNA + 792 EF-Tu.GTP.pro1-tRNA + 99 EF-Tu.GTP.pro2-tRNA + 33 EF-Tu.GTP.proL-tRNA + 132 EF-Tu.GTP.proM-tRNA + 132 EF-Tu.GTP.ser1-tRNA + 165 EF-Tu.GTP.ser2-tRNA + 33 EF-Tu.GTP.ser3-tRNA + 66 EF-Tu.GTP.serT-tRNA + 330 EF-Tu.GTP.serV-tRNA + 363 EF-Tu.GTP.thr1-tRNA + 363 EF-Tu.GTP.thr2-tRNA + 264 EF-Tu.GTP.thr3-tRNA + 66 EF-Tu.GTP.thrU-tRNA + 132 EF-Tu.GTP.trpT-tRNA + 429 EF-Tu.GTP.tyr1-tRNA + 726 EF-Tu.GTP.val1-tRNA + 198 EF-Tu.GTP.val2-tRNA + 396 EF-Tu.GTP.val3-tRNA + 92730 mg2 + rib_ini_b2167_33 -> rib_70_elo1_b2167_33_cplx. tl_elo_b2167_33_rib1, no gene assigned.
- 18513 H2O + rib_70_elo1_b2167_33_cplx -> 18513 EF-G.GDP + 18513 EF-Tu.GDP + 2871 ala1_tRNA + 396 ala2_tRNA + 429 arg1_tRNA + 33 argX_tRNA + 297 asn1_tRNA + 495 asp1_tRNA + 198 cysT_tRNA + 33 fmet_tRNA + 231 gln1_tRNA + 99 gln2_tRNA + 759 glu1_tRNA + 1947 gly1_tRNA + 33 glyT_tRNA + 132 glyU_tRNA + 37026 H+ + 198 hisR_tRNA + 1320 ile1_tRNA + 1584 leu1_tRNA + 198 leu2_tRNA + 198 leuU_tRNA + 33 leuW_tRNA + 33 leuZ_tRNA + 1023 lys1_tRNA + 759 met1_tRNA + 92730 mg2 + 528 phe1_tRNA + 37026 Phosphate + 792 pro1_tRNA + 99 pro2_tRNA + 33 proL_tRNA + 132 proM_tRNA + rib_70_elo2_b2167_33_cplx + 132 ser1_tRNA + 165 ser2_tRNA + 33 ser3_tRNA + 66 serT_tRNA + 330 serV_tRNA + 363 thr1_tRNA + 363 thr2_tRNA + 264 thr3_tRNA + 66 thrU_tRNA + 132 trpT_tRNA + 429 tyr1_tRNA + 726 val1_tRNA + 198 val2_tRNA + 396 val3_tRNA. tl_elo_b2167_33_rib2, no gene assigned.
- 5598 EF-G.GTP + 396 EF-Tu.GTP.ala1-tRNA + 144 EF-Tu.GTP.ala2-tRNA + 306 EF-Tu.GTP.arg1-tRNA + 18 EF-Tu.GTP.argU-tRNA + 198 EF-Tu.GTP.asn1-tRNA + 306 EF-Tu.GTP.asp1-tRNA + 72 EF-Tu.GTP.cysT-tRNA + 126 EF-Tu.GTP.gln1-tRNA + 72 EF-Tu.GTP.gln2-tRNA + 342 EF-Tu.GTP.glu1-tRNA + 450 EF-Tu.GTP.gly1-tRNA + 36 EF-Tu.GTP.glyT-tRNA + 36 EF-Tu.GTP.glyU-tRNA + 72 EF-Tu.GTP.hisR-tRNA + 270 EF-Tu.GTP.ile1-tRNA + 324 EF-Tu.GTP.leu1-tRNA + 54 EF-Tu.GTP.leu2-tRNA + 72 EF-Tu.GTP.leuU-tRNA + 18 EF-Tu.GTP.leuW-tRNA + 72 EF-Tu.GTP.leuZ-tRNA + 216 EF-Tu.GTP.lys1-tRNA + 126 EF-Tu.GTP.met1-tRNA + 234 EF-Tu.GTP.phe1-tRNA + 126 EF-Tu.GTP.pro1-tRNA + 72 EF-Tu.GTP.pro2-tRNA + 18 EF-Tu.GTP.proL-tRNA + 18 EF-Tu.GTP.proM-tRNA + 36 EF-Tu.GTP.ser1-tRNA + 36 EF-Tu.GTP.ser2-tRNA + 18 EF-Tu.GTP.ser3-tRNA + 54 EF-Tu.GTP.serT-tRNA + 234 EF-Tu.GTP.serV-tRNA + 180 EF-Tu.GTP.thr1-tRNA + 54 EF-Tu.GTP.thr2-tRNA + 18 EF-Tu.GTP.thr3-tRNA + 36 EF-Tu.GTP.thrU-tRNA + 126 EF-Tu.GTP.trpT-tRNA + 36 EF-Tu.GTP.tyr1-tRNA + 234 EF-Tu.GTP.val1-tRNA + 144 EF-Tu.GTP.val2-tRNA + 198 EF-Tu.GTP.val3-tRNA + 27990 mg2 + rib_ini_b2168_18 -> rib_70_elo1_b2168_18_cplx. tl_elo_b2168_18_rib1, no gene assigned.